One subsystem of 423212.4 (emmamglass/PATHGENN), a genome-scale metabolic model of Legionella pneumophila 2300/99 Alcoy: 8 reactions and 13 genes.
The model file names no subsystems; reactions are grouped by the subsystem or pathway that their identifiers have in BiGG, VMH, KEGG or MetaCyc, so a group may be only a fragment of its pathway.
Gene identifiers with a prefix, such as dsx:GD604_12490, appear to be sequence matches in KEGG and can belong to other species.

1. Reduced Ferredoxin:Acetylene Oxidoreductase (Atp-Hydrolysing), EC 1.18.6.1
   Ethyne + H2O + ATP + H+ + Reducedferredoxin <=> Ethylene + ADP + Phosphate + Oxidizedferredoxin  (cytosol)
   Genes: dsx:GD604_12490 or cbol:CGC65_01890 or rva:Rvan_3556

2. cis-1,3-Dichloropropene chlorohydrolase, EC 3.8.1.5
   cis-1,3-Dichloropropene + H2O <=> H+ + Cl- + cis-3-Chloro-2-propene-1-ol  (cytosol)
   Genes: ome:OLMES_3894 or dia:Dtpsy_1592

3. 1,2-Dichloroethane halidohydrolase, EC 3.8.1.5
   Dutch liquid + H2O <=> 2-Chloroethanol + H+ + Cl-  (cytosol)
   Genes: ome:OLMES_3894 or dia:Dtpsy_1592

4. trans-1,3-Dichloropropene chlorohydrolase, EC 3.8.1.5
   trans-1,3-Dichloropropene + H2O <=> trans-3-Chloro-2-propene-1-ol + H+ + Cl-  (cytosol)
   Genes: ome:OLMES_3894 or dia:Dtpsy_1592

5. 2-Chloroethanol:Cytochrome C Oxidoreductase, EC 1.1.2.8
   2-Chloroethanol + Pyrroloquinoline-quinone => 2-Chloroethanal + PQQH2  (cytosol)
   Genes: bid:Bind_1201

6. Chloroacetaldehyde:NAD+ oxidoreductase, EC 1.2.1.-, 1.2.1.3
   2-Chloroethanal + H2O + NAD <=> Chloroacetic acid + NADH + 2 H+  (cytosol)
   Genes: lpf:lpl1304 or bxe:Bxe_A0172

7. cis-3-Chloro-2-propene-1-ol:NAD+ oxidoreductase, EC 1.1.1.1
   cis-3-Chloro-2-propene-1-ol + NAD <=> NADH + H+ + cis-3-Chloroallyl aldehyde  (cytosol)
   Genes: reh:H16_B1699 or lpc:LPC_1984 or rpb:RPB_1148 or ret:RHE_CH02884 or hya:HY04AAS1_1631

8. rxn06890, EC 1.2.1.3
   cis-3-Chloroallyl aldehyde + H2O => cis-3-Chloroacrylic acid + 3 H+  (cytosol)
   Genes: lpf:lpl1304 or bxe:Bxe_A0172

Subsystem: Chloroalkane and chloroalkene degradation